AGORA2 Escherichia coli KTE177: Butanoate metabolism
Organism: Escherichia coli KTE177
8 reactions and 9 genes.

1. (S)-3-Hydroxybutanoyl-coa[c] 3-epimerase (3HBCOAE), EC 5.1.2.3
   (S)-3-hydroxybutanoyl-CoA(4-) ⇌ (R)-3-hydroxybutanoyl-CoA(4-)  (cytosol)
   Genes: (WKU_RS03695 or WKU_RS11580) or (WKU_RS03695 or WKU_RS11580)

2. Acetyl-CoA:acetoacetyl-CoA transferase, reversible (ACACCTr), EC 2.8.3.8
   Acetoacetyl-CoA + Acetate ⇌ Acetoacetate + Acetyl-CoA  (cytosol)
   Genes: (WKU_RS12160 or WKU_RS14800) and (WKU_RS12165 or WKU_RS14800)

3. Acetyl-CoA:butyrate-CoA transferase, reversible (BUTCTr), EC 2.8.3.8
   Acetate + Butanoyl-CoA ⇌ Acetyl-CoA + Butyrate  (cytosol)
   Genes: (WKU_RS14800 or WKU_RS12160) and (WKU_RS14800 or WKU_RS12165)

4. glutaryl-CoA dehydrogenase (GLUTCOADH2), EC 1.3.8.6
   FAD + glutaryl-CoA(5-) + H+ → crotonoyl-CoA(4-) + CO2 + FADH2  (cytosol)

5. acyl-CoA dehydrogenase (butanoyl-CoA) (ACOAD1), EC 1.3.8.1
   crotonoyl-CoA(4-) + H+ + NADH ⇌ Butanoyl-CoA + NAD+  (cytosol)
   Genes: WKU_RS22255

6. malate decarboxylating oxidoreductase (decarboxylating) (MALDDH), EC 1.1.1.83
   D-Malate + NAD+ → CO2 + NADH + Pyruvate  (cytosol)
   Genes: WKU_RS14285 and WKU_RS14285

7. succinate-semialdehyde dehydrogenase (NAD), reversible (SSALxr), EC 1.2.1.16, 1.2.1.24
   H2O + NAD+ + Succinic semialdehyde ⇌ 2 H+ + NADH + Succinate  (cytosol)
   Genes: WKU_RS15720

8. succinate-semialdehyde dehydrogenase (NADP), reversible (SSALyr), EC 1.2.1.16
   H2O + NADP+ + Succinic semialdehyde ⇌ 2 H+ + NADPH + Succinate  (cytosol)
   Genes: WKU_RS10120

Genes: WKU_RS03695, WKU_RS11580, WKU_RS12160, WKU_RS14800, WKU_RS12165, WKU_RS22255, WKU_RS14285, WKU_RS15720, WKU_RS10120